One subsystem of BiGG (Jingyi-Cai/OptME), a genome-scale metabolic model of an organism or community that the file does not name: 2863 reactions (part 8 of 15).
The model file names no subsystems; reactions are grouped by the subsystem or pathway that their identifiers have in BiGG, VMH, KEGG or MetaCyc, so a group may be only a fragment of its pathway.

- 3-dehydro-Deoxycholate [cytosol] + ATP [cytosol] + H2O [cytosol] → 3-dehydro-Deoxycholate [extracellular space] + ADP [cytosol] + H+ [cytosol] + Phosphate [cytosol]. 3-dehydro-deoxycholic acid ABC bile acid transporter, no gene assigned.
- 3-dehydro-Deoxycholate [extracellular space] + 2 Sodium [extracellular space] → 3-dehydro-Deoxycholate [cytosol] + 2 Sodium [cytosol]. 3-dehydro-deoxycholic acid transport via sodium cotransport, no gene assigned.
- 3-dehydro-Lithocholate [extracellular space] + Bicarbonate [cytosol] ⇌ 3-dehydro-Lithocholate [cytosol] + Bicarbonate [extracellular space]. 3-dehydro-lithocholic acid transport via bicarbonate countertransport, no gene assigned.
- 3-dehydro-Lithocholate [cytosol] + ATP [cytosol] + H2O [cytosol] → 3-dehydro-Lithocholate [extracellular space] + ADP [cytosol] + H+ [cytosol] + Phosphate [cytosol]. 3-dehydro-lithocholic acid ABC bile acid transporter, no gene assigned.
- 3-dehydro-Lithocholate [extracellular space] + 2 Sodium [extracellular space] → 3-dehydro-Lithocholate [cytosol] + 2 Sodium [cytosol]. 3-dehydro-lithocholic acid transport via sodium cotransport, no gene assigned.
- 7-Dehydrochenodeoxycholic acid; 7oxo-3alpha-hydroxy-5beta-cholan-24-oic acid [extracellular space] + Bicarbonate [cytosol] ⇌ 7-Dehydrochenodeoxycholic acid; 7oxo-3alpha-hydroxy-5beta-cholan-24-oic acid [cytosol] + Bicarbonate [extracellular space]. 7-Dehydrochenodeoxycholic acid transport via bicarbonate countertransport, no gene assigned.
- 7-Dehydrochenodeoxycholic acid; 7oxo-3alpha-hydroxy-5beta-cholan-24-oic acid [cytosol] + ATP [cytosol] + H2O [cytosol] → 7-Dehydrochenodeoxycholic acid; 7oxo-3alpha-hydroxy-5beta-cholan-24-oic acid [extracellular space] + ADP [cytosol] + H+ [cytosol] + Phosphate [cytosol]. 7-Dehydrochenodeoxycholic acid ABC bile acid transporter, no gene assigned.
- 7-Dehydrochenodeoxycholic acid; 7oxo-3alpha-hydroxy-5beta-cholan-24-oic acid [extracellular space] + 2 Sodium [extracellular space] → 7-Dehydrochenodeoxycholic acid; 7oxo-3alpha-hydroxy-5beta-cholan-24-oic acid [cytosol] + 2 Sodium [cytosol]. 7-Dehydrochenodeoxycholic acid transport via sodium cotransport, no gene assigned.
- 7-Dehydrocholic acid; 7-Oxodeoxycholic acid; 7oxo-3alpha,12alpha-Dihydroxy-5beta-cholan-24-oic acid [extracellular space] + Bicarbonate [cytosol] ⇌ 7-Dehydrocholic acid; 7-Oxodeoxycholic acid; 7oxo-3alpha,12alpha-Dihydroxy-5beta-cholan-24-oic acid [cytosol] + Bicarbonate [extracellular space]. 7-Dehydrocholic acid transport via bicarbonate countertransport, no gene assigned.
- 7-Dehydrocholic acid; 7-Oxodeoxycholic acid; 7oxo-3alpha,12alpha-Dihydroxy-5beta-cholan-24-oic acid [cytosol] + ATP [cytosol] + H2O [cytosol] → 7-Dehydrocholic acid; 7-Oxodeoxycholic acid; 7oxo-3alpha,12alpha-Dihydroxy-5beta-cholan-24-oic acid [extracellular space] + ADP [cytosol] + H+ [cytosol] + Phosphate [cytosol]. 7-Dehydrocholic acid ABC bile acid transporter, no gene assigned.
- 7-Dehydrocholic acid; 7-Oxodeoxycholic acid; 7oxo-3alpha,12alpha-Dihydroxy-5beta-cholan-24-oic acid [extracellular space] + 2 Sodium [extracellular space] → 7-Dehydrocholic acid; 7-Oxodeoxycholic acid; 7oxo-3alpha,12alpha-Dihydroxy-5beta-cholan-24-oic acid [cytosol] + 2 Sodium [cytosol]. 7-Dehydrocholic acid transport via sodium cotransport, no gene assigned.
- Cholic acid 3-sulfate [extracellular space] + Bicarbonate [cytosol] ⇌ Cholic acid 3-sulfate [cytosol] + Bicarbonate [extracellular space]. Cholic acid 3-sulfate transport via bicarbonate countertransport, no gene assigned.
- ATP [cytosol] + Cholic acid 3-sulfate [cytosol] + H2O [cytosol] → ADP [cytosol] + Cholic acid 3-sulfate [extracellular space] + H+ [cytosol] + Phosphate [cytosol]. Cholic acid 3-sulfate ABC bile acid transporter, no gene assigned.
- Sulfochenodeoxycholate [extracellular space] + Bicarbonate [cytosol] ⇌ Sulfochenodeoxycholate [cytosol] + Bicarbonate [extracellular space]. Chenodeoxycholic acid 3-sulfate transport via bicarbonate countertransport, no gene assigned.
- Sulfochenodeoxycholate [cytosol] + ATP [cytosol] + H2O [cytosol] → Sulfochenodeoxycholate [extracellular space] + ADP [cytosol] + H+ [cytosol] + Phosphate [cytosol]. Transport of Bile Acid, Sulfochenodeoxycholate, Active Transport, no gene assigned.
- Sulfochenodeoxycholate [extracellular space] + 2 Sodium [extracellular space] → Sulfochenodeoxycholate [cytosol] + 2 Sodium [cytosol]. Glycoside-Pentoside-Hexuronide (GPH):Cation Symporter TCDB:2.A.28.1.1, no gene assigned.
- Coprostanol [extracellular space] + Bicarbonate [cytosol] ⇌ Coprostanol [cytosol] + Bicarbonate [extracellular space]. Coprostanol transport via bicarbonate countertransport, no gene assigned.
- ATP [cytosol] + Coprostanol [cytosol] + H2O [cytosol] → ADP [cytosol] + Coprostanol [extracellular space] + H+ [cytosol] + Phosphate [cytosol]. Coprostanol ABC bile acid transporter, no gene assigned.
- Coprostanol [extracellular space] + 2 Sodium [extracellular space] → Coprostanol [cytosol] + 2 Sodium [cytosol]. Coprostanol transport via sodium cotransport, no gene assigned.
- Deoxycholic acid 3-sulfate [extracellular space] + Bicarbonate [cytosol] ⇌ Deoxycholic acid 3-sulfate [cytosol] + Bicarbonate [extracellular space]. Deoxycholic acid 3-sulfate transport via bicarbonate countertransport, no gene assigned.
- ATP [cytosol] + Deoxycholic acid 3-sulfate [cytosol] + H2O [cytosol] → ADP [cytosol] + Deoxycholic acid 3-sulfate [extracellular space] + H+ [cytosol] + Phosphate [cytosol]. Deoxycholic acid 3-sulfate ABC bile acid transporter, no gene assigned.
- Glycocholic acid 3-sulfate [extracellular space] + Bicarbonate [cytosol] ⇌ Glycocholic acid 3-sulfate [cytosol] + Bicarbonate [extracellular space]. Glycocholic acid 3-sulfate transport via bicarbonate countertransport, no gene assigned.
- ATP [cytosol] + Glycocholic acid 3-sulfate [cytosol] + H2O [cytosol] → ADP [cytosol] + Glycocholic acid 3-sulfate [extracellular space] + H+ [cytosol] + Phosphate [cytosol]. Glycocholic acid 3-sulfate ABC bile acid transporter, no gene assigned.
- Bicarbonate [cytosol] + Isochenodeoxycholic acid; 3beta,7alpha-Dihydroxy-5beta-cholanic acid [extracellular space] ⇌ Bicarbonate [extracellular space] + Isochenodeoxycholic acid; 3beta,7alpha-Dihydroxy-5beta-cholanic acid [cytosol]. Isochenodeoxycholic acid transport via bicarbonate countertransport, no gene assigned.
- Bicarbonate [cytosol] + Taurochenodeoxycholic acid 3-sulfate [extracellular space] ⇌ Bicarbonate [extracellular space] + Taurochenodeoxycholic acid 3-sulfate [cytosol]. Taurochenodeoxycholic acid 3-sulfate transport via bicarbonate countertransport, no gene assigned.
- Bicarbonate [cytosol] + Taurodeoxycholic acid 3-sulfate [extracellular space] ⇌ Bicarbonate [extracellular space] + Taurodeoxycholic acid 3-sulfate [cytosol]. Taurodeoxycholic acid 3-sulfate transport via bicarbonate countertransport, no gene assigned.
- Bicarbonate [cytosol] + Tauroursodeoxycholic acid 3-sulfate [extracellular space] ⇌ Bicarbonate [extracellular space] + Tauroursodeoxycholic acid 3-sulfate [cytosol]. Tauroursodeoxycholic acid 3-sulfate transport via bicarbonate countertransport, no gene assigned.
- Bicarbonate [cytosol] + Ursocholic acid; 3alpha,7beta,12alpha-Trihydroxy-5beta-cholan-24-oic acid; 3alpha,7beta,12alpha-Trihydroxy-5beta-cholanic acid; 7beta-Hydroxyisocholic acid; 7-Epicholic acid [extracellular space] ⇌ Bicarbonate [extracellular space] + Ursocholic acid; 3alpha,7beta,12alpha-Trihydroxy-5beta-cholan-24-oic acid; 3alpha,7beta,12alpha-Trihydroxy-5beta-cholanic acid; 7beta-Hydroxyisocholic acid; 7-Epicholic acid [cytosol]. Ursocholic acid transport via bicarbonate countertransport, no gene assigned.
- Bicarbonate [cytosol] + Ursodeoxycholic acid 3-sulfate [extracellular space] ⇌ Bicarbonate [extracellular space] + Ursodeoxycholic acid 3-sulfate [cytosol]. Ursodeoxycholic acid 3-sulfate transport via bicarbonate countertransport, no gene assigned.
- ATP [cytosol] + H2O [cytosol] + Ursodeoxycholic acid 3-sulfate [cytosol] → ADP [cytosol] + H+ [cytosol] + Phosphate [cytosol] + Ursodeoxycholic acid 3-sulfate [extracellular space]. Ursodeoxycholic acid 3-sulfate ABC bile acid transporter, no gene assigned.
- ATP [cytosol] + H2O [cytosol] + Ursocholic acid; 3alpha,7beta,12alpha-Trihydroxy-5beta-cholan-24-oic acid; 3alpha,7beta,12alpha-Trihydroxy-5beta-cholanic acid; 7beta-Hydroxyisocholic acid; 7-Epicholic acid [cytosol] → ADP [cytosol] + H+ [cytosol] + Phosphate [cytosol] + Ursocholic acid; 3alpha,7beta,12alpha-Trihydroxy-5beta-cholan-24-oic acid; 3alpha,7beta,12alpha-Trihydroxy-5beta-cholanic acid; 7beta-Hydroxyisocholic acid; 7-Epicholic acid [extracellular space]. Ursocholic acid ABC bile acid transporter, no gene assigned.
- 2 Sodium [extracellular space] + Ursocholic acid; 3alpha,7beta,12alpha-Trihydroxy-5beta-cholan-24-oic acid; 3alpha,7beta,12alpha-Trihydroxy-5beta-cholanic acid; 7beta-Hydroxyisocholic acid; 7-Epicholic acid [extracellular space] → 2 Sodium [cytosol] + Ursocholic acid; 3alpha,7beta,12alpha-Trihydroxy-5beta-cholan-24-oic acid; 3alpha,7beta,12alpha-Trihydroxy-5beta-cholanic acid; 7beta-Hydroxyisocholic acid; 7-Epicholic acid [cytosol]. Ursocholic acid transport via sodium cotransport, no gene assigned.
- ATP [cytosol] + H2O [cytosol] + Tauroursodeoxycholic acid 3-sulfate [cytosol] → ADP [cytosol] + H+ [cytosol] + Phosphate [cytosol] + Tauroursodeoxycholic acid 3-sulfate [extracellular space]. Tauroursodeoxycholic acid 3-sulfate ABC bile acid transporter, no gene assigned.
- ATP [cytosol] + H2O [cytosol] + Taurodeoxycholic acid 3-sulfate [cytosol] → ADP [cytosol] + H+ [cytosol] + Phosphate [cytosol] + Taurodeoxycholic acid 3-sulfate [extracellular space]. Taurodeoxycholic acid 3-sulfate ABC bile acid transporter, no gene assigned.
- ATP [cytosol] + H2O [cytosol] + Taurochenodeoxycholic acid 3-sulfate [cytosol] → ADP [cytosol] + H+ [cytosol] + Phosphate [cytosol] + Taurochenodeoxycholic acid 3-sulfate [extracellular space]. Taurochenodeoxycholic acid 3-sulfate ABC bile acid transporter, no gene assigned.
- ATP [cytosol] + H2O [cytosol] + Isochenodeoxycholic acid; 3beta,7alpha-Dihydroxy-5beta-cholanic acid [cytosol] → ADP [cytosol] + H+ [cytosol] + Isochenodeoxycholic acid; 3beta,7alpha-Dihydroxy-5beta-cholanic acid [extracellular space] + Phosphate [cytosol]. Isochenodeoxycholic acid ABC bile acid transporter, no gene assigned.
- Isochenodeoxycholic acid; 3beta,7alpha-Dihydroxy-5beta-cholanic acid [extracellular space] + 2 Sodium [extracellular space] → Isochenodeoxycholic acid; 3beta,7alpha-Dihydroxy-5beta-cholanic acid [cytosol] + 2 Sodium [cytosol]. Isochenodeoxycholic acid transport via sodium cotransport, no gene assigned.
- Quinolinate [extracellular space] + Sulfate [cytosol] ⇌ Quinolinate [cytosol] + Sulfate [extracellular space]. Transport of Quinolinic Acid, no gene assigned.
- Methylmalonate [cytosol] + Sulfate [extracellular space] ⇌ Methylmalonate [extracellular space] + Sulfate [cytosol]. Transport of Methylmalonate, Antiport with Sulphate, no gene assigned.
- Methylmalonate [cytosol] + Thiosulfate [extracellular space] ⇌ Methylmalonate [extracellular space] + Thiosulfate [cytosol]. Transport of Methylmalonate, Antiport with Thio-Sulphate, no gene assigned.
- Methylmalonate [cytosol] + Sulfite [extracellular space] ⇌ Methylmalonate [extracellular space] + Sulfite [cytosol]. Transport of Methylmalonate, Antiport with Sulphite, no gene assigned.
- Methylmalonate [cytosol] + Phosphate [extracellular space] ⇌ Methylmalonate [extracellular space] + Phosphate [cytosol]. Transport of Methylmalonate, Antiport with Phsophate, no gene assigned.
- Sulfite [cytosol] → Sulfite [extracellular space]. Sulfite transport  efflux  cytosol to extracellular, no gene assigned.
- 3 Sodium [extracellular space] + Thiosulfate [extracellular space] ⇌ 3 Sodium [cytosol] + Thiosulfate [cytosol]. Thiosulfate transport via sodium symport, no gene assigned.
- Thiosulfate [extracellular space] ⇌ Thiosulfate [cytosol]. Thiosulfate transport, extracellular, no gene assigned.
- 3 Sodium [extracellular space] + Sulfate [extracellular space] ⇌ 3 Sodium [cytosol] + Sulfate [cytosol]. Sulfate transport via sodium symport, no gene assigned.
- 2 H+ [cytosol] + Sulfate [cytosol] ⇌ 2 H+ [extracellular space] + Sulfate [extracellular space]. Sulfate transport, extracellular, no gene assigned.
- Sulfate [extracellular space] → Sulfate [cytosol]. Sulfate irreversible uniport, no gene assigned.
- 5-Hydroxyindoleacetate [extracellular space] + Sulfate [cytosol] ⇌ 5-Hydroxyindoleacetate [cytosol] + Sulfate [extracellular space]. Transport of 5-Hydroxyindoleacetate, no gene assigned.
- Bicarbonate [cytosol] + Sulfate [extracellular space] → Bicarbonate [extracellular space] + Sulfate [cytosol]. Zinc (Zn2+)-Iron (Fe2+) Permease (Zip), Tcdb:2.A.53.2.2, no gene assigned.
- 5-Methyltetrahydrofolate [extracellular space] + Hydroxide ion [cytosol] ⇌ 5-Methyltetrahydrofolate [cytosol] + Hydroxide ion [extracellular space]. 5-methyltetrahydrofolate transport via anion exchange, no gene assigned.
- 5-Methyltetrahydrofolate [extracellular space] ⇌ 5-Methyltetrahydrofolate [cytosol]. 5-Methyltetrahydrofolate transport via receptor binding and protolysis, no gene assigned.
- 5-Methyltetrahydrofolate [extracellular space] + H2O [cytosol] ⇌ 5-Methyltetrahydrofolate [cytosol] + H2O [extracellular space]. 5-Methyltetrahydrofolate Transport via Anion Exchange, no gene assigned.
- 3 Hydroxide ion [extracellular space] + Thiamin triphosphate [cytosol] → 3 Hydroxide ion [cytosol] + Thiamin triphosphate [extracellular space]. Thiamine triphosphate transport in via anion antiport, no gene assigned.
- Trans 4 Hydroxycinnamate [cytosol] + Hydroxide ion [extracellular space] ⇌ Trans 4 Hydroxycinnamate [extracellular space] + Hydroxide ion [cytosol]. Transport of Trans-4-Coumarate, Extracellular, no gene assigned.
- 5-Formyltetrahydrofolate [extracellular space] + Hydroxide ion [cytosol] ⇌ 5-Formyltetrahydrofolate [cytosol] + Hydroxide ion [extracellular space]. 5-formyltetrahydrofolate transport via anion exchange, no gene assigned.
- 5-Formyltetrahydrofolate [extracellular space] + H2O [cytosol] ⇌ 5-Formyltetrahydrofolate [cytosol] + H2O [extracellular space]. 5-Formyltetrahydrofolate Transport via Anion Exchange, no gene assigned.
- 5-Formyltetrahydrofolate [extracellular space] + H+ [extracellular space] ⇌ 5-Formyltetrahydrofolate [cytosol] + H+ [cytosol]. 5-Formyltetrahydrofolate uptake carrier, plasma membrane, no gene assigned.
- Hydroxide ion [cytosol] + 5,6,7,8-Tetrahydrofolate [extracellular space] ⇌ Hydroxide ion [extracellular space] + 5,6,7,8-Tetrahydrofolate [cytosol]. Tetrahydrofolate transport via anion exchange, no gene assigned.
- Hydroxide ion [cytosol] + Thiamin monophosphate [extracellular space] ⇌ Hydroxide ion [extracellular space] + Thiamin monophosphate [cytosol]. Thiamine monophosphate transport in via anion antiport, no gene assigned.
- 20alpha-Hydroxyprogesterone [extracellular space] + Hydroxide ion [cytosol] ⇌ 20alpha-Hydroxyprogesterone [cytosol] + Hydroxide ion [extracellular space]. Hydroxyprogesterone Transport, Antiport, no gene assigned.
- 20alpha-Hydroxyprogesterone [extracellular space] ⇌ 20alpha-Hydroxyprogesterone [cytosol]. Hydroxyprogesterone transport, no gene assigned.
- 5,10-Methylenetetrahydrofolate [extracellular space] + Hydroxide ion [cytosol] ⇌ 5,10-Methylenetetrahydrofolate [cytosol] + Hydroxide ion [extracellular space]. Transport by Rfc into Extracellular Space, no gene assigned.
- ATP [cytosol] + H2O [cytosol] + 5,10-Methylenetetrahydrofolate [cytosol] → ADP [cytosol] + H+ [cytosol] + 5,10-Methylenetetrahydrofolate [extracellular space] + Phosphate [cytosol]. Transport by ABCa11 into Extracellular Space, no gene assigned.
- 5,10-Methylenetetrahydrofolate [extracellular space] → 5,10-Methylenetetrahydrofolate [cytosol]. Transport by Folr into Extracellular Space, no gene assigned.
- H+ [extracellular space] + 5,10-Methylenetetrahydrofolate [extracellular space] → H+ [cytosol] + 5,10-Methylenetetrahydrofolate [cytosol]. Transport by Pcet into Extracellular Space, no gene assigned.
- Thiamin monophosphate [extracellular space] ⇌ Thiamin monophosphate [cytosol]. Thiamine monophosphate transport (passive - red blood cell), no gene assigned.
- H2O [cytosol] + Thiamin monophosphate [extracellular space] ⇌ H2O [extracellular space] + Thiamin monophosphate [cytosol]. Thiamine Monophosphate Transport in via Anion Antiport, no gene assigned.
- H2O [cytosol] + 5,6,7,8-Tetrahydrofolate [extracellular space] ⇌ H2O [extracellular space] + 5,6,7,8-Tetrahydrofolate [cytosol]. Tetrahydrofolate Transport via Anion Antiport, no gene assigned.
- 2 Chloride [extracellular space] + Hydroxide ion [cytosol] → 2 Chloride [cytosol] + Hydroxide ion [extracellular space]. Chloride transport via hydroxide countertransport (2:1), no gene assigned.
- Prostaglandin H2 [extracellular space] ⇌ Prostaglandin H2 [cytosol]. Organic anion transporter 5 Utilized transport, no gene assigned.
- Prostaglandin F2alpha [extracellular space] ⇌ Prostaglandin F2alpha [cytosol]. Prostaglandin uniport, no gene assigned.
- ATP [cytosol] + H2O [cytosol] + Prostaglandin E1 [cytosol] → ADP [cytosol] + H+ [cytosol] + Phosphate [cytosol] + Prostaglandin E1 [extracellular space]. Prostaglandine E1 transport (ATP-dependent), no gene assigned.
- Prostaglandin E1 [extracellular space] ⇌ Prostaglandin E1 [cytosol]. Organic anion transporter 5 Utilized transport, no gene assigned.
- Prostaglandin D2 [extracellular space] ⇌ Prostaglandin D2 [cytosol]. Organic anion transporter 5 Utilized transport, no gene assigned.
- Leukotriene A4 cytosol [extracellular space] ⇌ Leukotriene A4 cytosol [cytosol]. Leukotriene A4 transmembrane (homo sapiens) transport, no gene assigned.
- W-hydroxyl arachidonic acid [extracellular space] ⇌ W-hydroxyl arachidonic acid [cytosol]. Organic anion transporter 5 Utilized transport, no gene assigned.
- ATP [cytosol] + H2O [cytosol] + W-hydroxyl arachidonic acid [cytosol] → ADP [cytosol] + H+ [cytosol] + Phosphate [cytosol] + W-hydroxyl arachidonic acid [extracellular space]. Transport of W-Hydroxyl Arachidonic Acid, Active Transport, no gene assigned.
- 2 Sodium [extracellular space] + Norepinephrine [extracellular space] ⇌ 2 Sodium [cytosol] + Norepinephrine [cytosol]. NRPPHRt4 LPAREN 2 RPAREN r, no gene assigned.
- 2 ATP [cytosol] + 2 H2O [cytosol] + 3 Norepinephrine [cytosol] → 2 ADP [cytosol] + 2 H+ [cytosol] + 3 Norepinephrine [extracellular space] + 2 Phosphate [cytosol]. Noradrenaline secretion via secretory vesicle (ATP driven), no gene assigned.
- Norepinephrine [extracellular space] ⇌ Norepinephrine [cytosol]. Norepinephrine uniport, no gene assigned.
- ATP [cytosol] + H2O [cytosol] + Norepinephrine [cytosol] → ADP [cytosol] + H+ [cytosol] + Norepinephrine [extracellular space] + Phosphate [cytosol]. Secretion of Noradrenaline  via Secretory Vesicle (ATP Driven), no gene assigned.
- Sodium [extracellular space] + Norepinephrine [extracellular space] → Sodium [cytosol] + Norepinephrine [cytosol]. HMR 9615, no gene assigned.
- Leukotriene C4 ER [extracellular space] ⇌ Leukotriene C4 ER [cytosol]. Organic anion transporter 5 Utilized transport, no gene assigned.
- L-Aspartate [extracellular space] + 2 H+ [extracellular space] → L-Aspartate [cytosol] + 2 H+ [cytosol]. Aspartate transport via proton symport (2 H), no gene assigned.
- L-Aspartate [extracellular space] + 3 H+ [extracellular space] → L-Aspartate [cytosol] + 3 H+ [cytosol]. L-asparate transport via proton symport (3 H), no gene assigned.
- Chloride [extracellular space] + L-Methionine [extracellular space] + Sodium [extracellular space] → Chloride [cytosol] + L-Methionine [cytosol] + Sodium [cytosol]. Methionine Transport by B0At3, no gene assigned.
- Chloride [extracellular space] + L-Glutamine [extracellular space] + Sodium [extracellular space] → Chloride [cytosol] + L-Glutamine [cytosol] + Sodium [cytosol]. Glutamine Transport by B0At3, no gene assigned.
- Putrescine [cytosol] ⇌ Putrescine [extracellular space]. Putrescine excretion  cytosol to extracellular, no gene assigned.
- H+ [cytosol] + Putrescine [extracellular space] → H+ [extracellular space] + Putrescine [cytosol]. Putrescine transport in via proton antiport  irreversible, no gene assigned.
- H+ [extracellular space] + Putrescine [extracellular space] ⇌ H+ [cytosol] + Putrescine [cytosol]. Putrescine transport in via proton symport, reversible, no gene assigned.
- Chloride [extracellular space] + Glycine [extracellular space] + Sodium [extracellular space] → Chloride [cytosol] + Glycine [cytosol] + Sodium [cytosol]. Glycine Transport by B0At3, no gene assigned.
- L-Citrulline [cytosol] + L-Cysteine [extracellular space] + Sodium [extracellular space] → L-Citrulline [extracellular space] + L-Cysteine [cytosol] + Sodium [cytosol]. Y+LAT2 Utilized transport, no gene assigned.
- 2 Chloride [extracellular space] + Glycine betaine [extracellular space] + 3 Sodium [extracellular space] → 2 Chloride [cytosol] + Glycine betaine [cytosol] + 3 Sodium [cytosol]. HMR 9603, no gene assigned.
- Glycine betaine [extracellular space] + 2 Sodium [extracellular space] ⇌ Glycine betaine [cytosol] + 2 Sodium [cytosol]. GLYBt4 LPAREN 2 RPAREN r, no gene assigned.
- Chloride [extracellular space] + 2 Bicarbonate [cytosol] → Chloride [cytosol] + 2 Bicarbonate [extracellular space]. Chloride transport via bicarbonate countertransport, no gene assigned.
- Chloride [extracellular space] + 2 I c [cytosol] → Chloride [cytosol] + 2 I c [extracellular space]. Chloride transport via iodide countertransport, no gene assigned.
- I c [extracellular space] + 2 Sodium [extracellular space] ⇌ I c [cytosol] + 2 Sodium [cytosol]. Na+ / iodide cotransport, no gene assigned.
- I c [extracellular space] ⇌ I c [cytosol]. Iodide uniport, no gene assigned.
- I c [extracellular space] + Sodium [extracellular space] → I c [cytosol] + Sodium [cytosol]. HMR 6989, no gene assigned.
- Chloride [extracellular space] + Sodium [extracellular space] → Chloride [cytosol] + Sodium [cytosol]. Na+-Cl- cotransport, no gene assigned.
- Chloride [extracellular space] + 2 Sodium [extracellular space] + Taurine [extracellular space] → Chloride [cytosol] + 2 Sodium [cytosol] + Taurine [cytosol]. Transport of taurine into the intestinal cells by beta transport system, no gene assigned.
- Taurine [cytosol] → Taurine [extracellular space]. Taurine transport, no gene assigned.
- 2 Sodium [extracellular space] + Taurine [extracellular space] ⇌ 2 Sodium [cytosol] + Taurine [cytosol]. TAURt4 LPAREN 2 RPAREN r, no gene assigned.
- H+ [extracellular space] + Taurine [extracellular space] → H+ [cytosol] + Taurine [cytosol]. Transport of taurine into the intestinal cells by PAT1, no gene assigned.
- Chloride [extracellular space] + Sodium [extracellular space] + Taurine [extracellular space] → Chloride [cytosol] + Sodium [cytosol] + Taurine [cytosol]. Neurotransmitter:Sodium Symporter (Nss) Tcdb:2.A.22.3.3, no gene assigned.
- 2 Chloride [extracellular space] + H2O [cytosol] → 2 Chloride [cytosol] + H2O [extracellular space]. Chloride Transport via Hydroxide Antiport (2:1), no gene assigned.
- Chloride [extracellular space] + Guanidinoacetate [extracellular space] + 2 Sodium [extracellular space] → Chloride [cytosol] + Guanidinoacetate [cytosol] + 2 Sodium [cytosol]. Transport of Guanidinoacetic Acid, no gene assigned.
- Guanidinoacetate [extracellular space] ⇌ Guanidinoacetate [cytosol]. Transport of Guanidinoacetic Acid, no gene assigned.
- L-Alanine [extracellular space] + Chloride [extracellular space] + Sodium [extracellular space] → L-Alanine [cytosol] + Chloride [cytosol] + Sodium [cytosol]. Alanine Transport by B0At3, no gene assigned.
- L-Arginine [extracellular space] + Chloride [extracellular space] + Sodium [extracellular space] → L-Arginine [cytosol] + Chloride [cytosol] + Sodium [cytosol]. Arginine Transport by B0At3, no gene assigned.
- Chloride [extracellular space] + L-Carnitine [extracellular space] + 2 Sodium [extracellular space] → Chloride [cytosol] + L-Carnitine [cytosol] + 2 Sodium [cytosol]. Carnitine Transport by Atb0, no gene assigned.
- L-Carnitine [cytosol] + H+ [extracellular space] → L-Carnitine [extracellular space] + H+ [cytosol]. L-carnitine outward transport (H+ antiport), no gene assigned.
- L-Carnitine [extracellular space] + Gamma-butyrobetaine [cytosol] → L-Carnitine [cytosol] + Gamma-butyrobetaine [extracellular space]. Carnitine/butyrobetaine antiporter, no gene assigned.
- L-Carnitine [extracellular space] ⇌ L-Carnitine [cytosol]. L carnitine reversible transport, no gene assigned.
- L-Carnitine [extracellular space] + Hexadecenoate (n-C16:1) [cytosol] ⇌ L-Carnitine [cytosol] + Hexadecenoate (n-C16:1) [extracellular space]. Transport of Hexadecenoate (N-C16:1) via Carnitine Antiport, no gene assigned.
- Hexadecenoate (n-C16:1) [extracellular space] ⇌ Hexadecenoate (n-C16:1) [cytosol]. Hexadecenoate  n C161  transport in via uniport, no gene assigned.
- ATP [cytosol] + H2O [cytosol] + Hexadecenoate (n-C16:1) [cytosol] → ADP [cytosol] + H+ [cytosol] + Hexadecenoate (n-C16:1) [extracellular space] + Phosphate [cytosol]. ATP-binding Cassette (ABC) TCDB:3.A.1.211.1, no gene assigned.
- L-Carnitine [extracellular space] + Sodium [extracellular space] → L-Carnitine [cytosol] + Sodium [cytosol]. L-carnitine inward transport by Na+ symport, no gene assigned.
- 4-Aminobutanoate [extracellular space] + Chloride [extracellular space] + 2 Sodium [extracellular space] → 4-Aminobutanoate [cytosol] + Chloride [cytosol] + 2 Sodium [cytosol]. HMR 9613, no gene assigned.
- Choline [extracellular space] + Chloride [extracellular space] + Sodium [extracellular space] → Choline [cytosol] + Chloride [cytosol] + Sodium [cytosol]. HMR 9620, no gene assigned.
- Choline [extracellular space] + H+ [extracellular space] ⇌ Choline [cytosol] + H+ [cytosol]. Choline transport via proton symport, no gene assigned.
- Choline [extracellular space] + Sodium [extracellular space] ⇌ Choline [cytosol] + Sodium [cytosol]. Choline, sodium cotransport, no gene assigned.
- Choline [extracellular space] ⇌ Choline [cytosol]. Choline uniport, no gene assigned.
- Coproporphyrin I [extracellular space] + Bicarbonate [cytosol] → Coproporphyrin I [cytosol] + Bicarbonate [extracellular space]. Transport by OATP1B Carriers into Extracellular Space, no gene assigned.
- Coproporphyrin I [cytosol] + ATP [cytosol] + H2O [cytosol] → Coproporphyrin I [extracellular space] + ADP [cytosol] + H+ [cytosol] + Phosphate [cytosol]. Transport by Atb Binding Cassette Transporter ABCc2 into Extracellular Space, no gene assigned.
- Coproporphyrin I [cytosol] → Coproporphyrin I [extracellular space]. Passive Diffusion into Extracellular Space, no gene assigned.
- Coproporphyrin Iii [extracellular space] + Bicarbonate [cytosol] → Coproporphyrin Iii [cytosol] + Bicarbonate [extracellular space]. Transport by OATP1B Carriers into Extracellular Space, no gene assigned.
- Coproporphyrin Iii [cytosol] → Coproporphyrin Iii [extracellular space]. Passive Diffusion into Extracellular Space, no gene assigned.
- Coproporphyrin Iii [cytosol] + ATP [cytosol] + H2O [cytosol] → Coproporphyrin Iii [extracellular space] + ADP [cytosol] + H+ [cytosol] + Phosphate [cytosol]. Transport by Atb Binding Cassette Transporter ABCc2 into Extracellular Space, no gene assigned.
- Triiodothyronine [extracellular space] ⇌ Triiodothyronine [cytosol]. T3 transport via facilitated diffusion, no gene assigned.
- L-Thyroxine [extracellular space] ⇌ L-Thyroxine [cytosol]. T4 transport via facilitated diffusion, no gene assigned.
- Glycocholate [extracellular space] + Sodium [extracellular space] → Glycocholate [cytosol] + Sodium [cytosol]. Glycoside-Pentoside-Hexuronide (Gph):Cation Symporter Tcdb:2.A.28.1.1, no gene assigned.
- Dopamine [extracellular space] + H+ [extracellular space] ⇌ Dopamine [cytosol] + H+ [cytosol]. Dopa Transport by Ent4, no gene assigned.
- ATP [cytosol] + Dopamine [cytosol] + H2O [cytosol] → ADP [cytosol] + Dopamine [extracellular space] + H+ [cytosol] + Phosphate [cytosol]. Secretion of Dopamine via Secretory Vesicle (ATP Driven), no gene assigned.
- 3 Acetylcholine [cytosol] + 2 ATP [cytosol] + 2 H2O [cytosol] → 3 Acetylcholine [extracellular space] + 2 ADP [cytosol] + 2 H+ [cytosol] + 2 Phosphate [cytosol]. Acetylcholine secretion via secretory vesicle (ATP driven), no gene assigned.
- N1-Acetylspermidine [cytosol] + L-Arginine [extracellular space] → N1-Acetylspermidine [extracellular space] + L-Arginine [cytosol]. Transport by Y+Lat-2 into Extracellular Space, no gene assigned.
- L-Alanine [extracellular space] + H+ [cytosol] + Sodium [extracellular space] → L-Alanine [cytosol] + H+ [extracellular space] + Sodium [cytosol]. HMR 9605, no gene assigned.
- Adenosine 3',5'-bisphosphate [extracellular space] ⇌ Adenosine 3',5'-bisphosphate [cytosol]. PAP reversible uniport, no gene assigned.
- Acetate [extracellular space] + Sodium [extracellular space] → Acetate [cytosol] + Sodium [cytosol]. Active transport, no gene assigned.
- L-Malate [extracellular space] ⇌ L-Malate [cytosol]. Malate exchange, diffusion, no gene assigned.
- L-Fucose 1-phosphate [extracellular space] + 2 Phosphate [cytosol] → L-Fucose 1-phosphate [cytosol] + 2 Phosphate [extracellular space]. Fucose 1-phosphate transport via phosphate antiport, no gene assigned.
- L-Fucose [extracellular space] + H+ [extracellular space] ⇌ L-Fucose [cytosol] + H+ [cytosol]. L-fucose transport via proton symport, no gene assigned.
- Fumarate [extracellular space] + 3 H+ [extracellular space] → Fumarate [cytosol] + 3 H+ [cytosol]. Fumarate transport via proton symport (3 H), no gene assigned.
- 2 H+ [extracellular space] + L-Malate [extracellular space] → 2 H+ [cytosol] + L-Malate [cytosol]. Malate transport via proton symport (2 H), no gene assigned.
- D-Mannose 6-phosphate [extracellular space] + 2 Phosphate [cytosol] → D-Mannose 6-phosphate [cytosol] + 2 Phosphate [extracellular space]. Mannose-6-phosphate transport via phosphate antiport, no gene assigned.
- NMN [extracellular space] → NMN [cytosol]. NMN permease, no gene assigned.
- H2O [cytosol] + NMN [extracellular space] → H+ [cytosol] + Nicotinamide [cytosol] + Alpha-D-Ribose 5-phosphate [cytosol]. NMN transport via NMN glycohydrolase (EC 3.2.2.14), no gene assigned.
- Nicotinamide [extracellular space] ⇌ Nicotinamide [cytosol]. Nicotinamide acid uptake, no gene assigned.
- Benzoate [extracellular space] ⇌ Benzoate [cytosol]. Benzoate transport (diffusion), no gene assigned.
- Citrate [extracellular space] + Sodium [extracellular space] → Citrate [cytosol] + Sodium [cytosol]. Citrate transport via sodium symport, no gene assigned.
- 3-Methylimidazoleacetic acid [cytosol] ⇌ 3-Methylimidazoleacetic acid [extracellular space]. 3MLDA extracellular transport via diffusion, no gene assigned.
- 4hdebrisoquine c [extracellular space] ⇌ 4hdebrisoquine c [cytosol]. Xenobiotic transport, no gene assigned.
- 4-Nitrophenol [extracellular space] ⇌ 4-Nitrophenol [cytosol]. Xenobiotic transport, no gene assigned.
- 5alpha-Dihydrotestosterone glucuronide [cytosol] + ATP [cytosol] + H2O [cytosol] → 5alpha-Dihydrotestosterone glucuronide [extracellular space] + ADP [cytosol] + H+ [cytosol] + Phosphate [cytosol]. Glucuronidated compound transport, no gene assigned.
- 5alpha-Dihydrotestosterone sulfate [cytosol] ⇌ 5alpha-Dihydrotestosterone sulfate [extracellular space]. Sulfonated testosterone transport, no gene assigned.
- 5homeprazole c [extracellular space] ⇌ 5homeprazole c [cytosol]. Xenobiotic transport, no gene assigned.
- 3 5-Hydroxy-L-tryptophan [cytosol] + 2 ATP [cytosol] + 2 H2O [cytosol] → 3 5-Hydroxy-L-tryptophan [extracellular space] + 2 ADP [cytosol] + 2 H+ [cytosol] + 2 Phosphate [cytosol]. 5-hydroxy-L-tryptophan secretion via secretory vesicle (ATP driven), no gene assigned.
- 6 beta hydroxy testosterone [cytosol] ⇌ 6 beta hydroxy testosterone [extracellular space]. Hydroxylated testosterone transport, no gene assigned.
- Acetone [extracellular space] + H+ [extracellular space] ⇌ Acetone [cytosol] + H+ [cytosol]. Acetone transport via proton symport, no gene assigned.
- Type IIIAb [extracellular space] ⇌ Type IIIAb [cytosol]. Blood group intracellular transport, no gene assigned.
- Disialyl galactosylgloboside (homo sapiens) [cytosol] ⇌ Disialyl galactosylgloboside (homo sapiens) [extracellular space]. ACNACNGALGBSIDEte, no gene assigned.
- ADPribose [extracellular space] → ADPribose [cytosol]. ADPribose transport, no gene assigned.
- Aflatoxin c [extracellular space] ⇌ Aflatoxin c [cytosol]. Xenobiotic transport, no gene assigned.
- Etiocholan-3alpha-ol-17-one 3-glucuronide [cytosol] + ATP [cytosol] + H2O [cytosol] → ADP [cytosol] + Etiocholan-3alpha-ol-17-one 3-glucuronide [extracellular space] + H+ [cytosol] + Phosphate [cytosol]. Glucuronidated compound transport, no gene assigned.
- Androsterone glucuronide [cytosol] + ATP [cytosol] + H2O [cytosol] → ADP [cytosol] + Androsterone glucuronide [extracellular space] + H+ [cytosol] + Phosphate [cytosol]. Glucuronidated compound transport, no gene assigned.
- Antipyrene c [extracellular space] ⇌ Antipyrene c [cytosol]. Xenobiotic transport, no gene assigned.
- L-Ascorbate [extracellular space] ⇌ L-Ascorbate [cytosol]. L-ascorbate transport via facilitated diffusion, no gene assigned.
- L-Ascorbate [extracellular space] + 2 Sodium [extracellular space] ⇌ L-Ascorbate [cytosol] + 2 Sodium [cytosol]. L-ascorbate transport via proton symport (1:2 ascb/na ratio), no gene assigned.
- L-Ascorbate [extracellular space] + Sodium [extracellular space] ⇌ L-Ascorbate [cytosol] + Sodium [cytosol]. L-ascorbate transport via proton symport, no gene assigned.
- ATP [cytosol] + CAMP [cytosol] + H2O [cytosol] → ADP [cytosol] + CAMP [extracellular space] + H+ [cytosol] + Phosphate [cytosol]. CAMP transport (ATP-dependent), no gene assigned.
- Beta-Carotene [extracellular space] ⇌ Beta-Carotene [cytosol]. Beta-carotene transport via diffusion, no gene assigned.
- Calcitroic acid (D3) [cytosol] → Calcitroic acid (D3) [extracellular space]. Calcitroic acid transport from cytosol, no gene assigned.
- Cys Gly [extracellular space] + 2 H+ [extracellular space] → Cys Gly [cytosol] + 2 H+ [cytosol]. Cys-Gly transport in via proton symport, no gene assigned.
- 3',5'-Cyclic GMP [cytosol] + ATP [cytosol] + H2O [cytosol] → 3',5'-Cyclic GMP [extracellular space] + ADP [cytosol] + H+ [cytosol] + Phosphate [cytosol]. CGMP transport (ATP-dependent), no gene assigned.
- Coumarin; 2H-1-Benzopyran-2-one [extracellular space] ⇌ Coumarin; 2H-1-Benzopyran-2-one [cytosol]. Xenobiotic transport, no gene assigned.
- Ceramide 1-phosphate [cytosol] ⇌ Ceramide 1-phosphate [extracellular space]. Crmp hs transport, no gene assigned.
- Corticosterone [extracellular space] ⇌ Corticosterone [cytosol]. Corticosterone transport, no gene assigned.
- Chondroitin sulfate A (GalNAc4S-GlcA) proteoglycan [Golgi apparatus] → Chondroitin sulfate A (GalNAc4S-GlcA) proteoglycan [extracellular space]. Chondroitin sulfate A transport, golgi to extracellular, no gene assigned.
- Hydrogen cyanide [extracellular space] ⇌ Hydrogen cyanide [cytosol]. Cyanide transport via diffusion (extracellular to cytosol), no gene assigned.
- Cytidine [extracellular space] + 2 Sodium [extracellular space] → Cytidine [cytosol] + 2 Sodium [cytosol]. Cytidine transport (1:2 Na/cytd cotransport), no gene assigned.
- Cytidine [extracellular space] ⇌ Cytidine [cytosol]. Cytidine facilated transport in cytosol, no gene assigned.
- Debrisoquine c [extracellular space] ⇌ Debrisoquine c [cytosol]. DEBRISOQUINEt, no gene assigned.
- Dehydroascorbate [extracellular space] ⇌ Dehydroascorbate [cytosol]. Dehydroascorbate transport (uniport), no gene assigned.
- Digalactosylceramidesulfate [cytosol] ⇌ Digalactosylceramidesulfate [extracellular space]. Transport of Digalactosylceramidesulfate, no gene assigned.
- Dopamine 3-O-sulfate [cytosol] → Dopamine 3-O-sulfate [extracellular space]. Dopamine 3-0-sulfate transport (diffusion), no gene assigned.
- Deoxyribose [extracellular space] ⇌ Deoxyribose [cytosol]. Deoxyribose transport via diffusion, no gene assigned.
- Deoxyuridine [extracellular space] ⇌ Deoxyuridine [cytosol]. Deoxyuridine transport via diffusion, no gene assigned.
- 8,9 epxoy aflatoxin B1 [extracellular space] ⇌ 8,9 epxoy aflatoxin B1 [cytosol]. Xenobiotic transport, no gene assigned.
- Ebastine c [extracellular space] ⇌ Ebastine c [cytosol]. Xenobiotic transport, no gene assigned.
- Estradiol c [extracellular space] ⇌ Estradiol c [cytosol]. Transport of Estradiol, no gene assigned.
- D-Fructose [extracellular space] + Sodium [extracellular space] ⇌ D-Fructose [cytosol] + Sodium [cytosol]. D-fructose transport  via sodium cotransport, no gene assigned.
- III3Fuc-nLc6Cer [extracellular space] ⇌ III3Fuc-nLc6Cer [cytosol]. Blood group intracellular transport, no gene assigned.
- Lea glycolipid [extracellular space] ⇌ Lea glycolipid [cytosol]. Blood group intracellular transport, no gene assigned.
- (Gal)2 (GalNAc)1 (Glc)1 (GlcNAc)1 (LFuc)2 (Cer)1 [extracellular space] ⇌ (Gal)2 (GalNAc)1 (Glc)1 (GlcNAc)1 (LFuc)2 (Cer)1 [cytosol]. Blood group intracellular transport, no gene assigned.
- V3Fuc,III3Fuc-nLc6Cer [extracellular space] ⇌ V3Fuc,III3Fuc-nLc6Cer [cytosol]. Blood group intracellular transport, no gene assigned.
- (Gal)3 (Glc)1 (GlcNAc)2 (LFuc)3 (Cer)1 [extracellular space] ⇌ (Gal)3 (Glc)1 (GlcNAc)2 (LFuc)3 (Cer)1 [cytosol]. Blood group intracellular transport, no gene assigned.

Subsystem: Transport, extracellular